One subsystem of AGORA2 Escherichia coli KTE109, a genome-scale metabolic model of Escherichia coli KTE109, version 2.01: 3 reactions and 2 genes.

1. 6, 7-Dihydropteridine Reductase, EC 1.5.1.34
   6,7-dihydrobiopterin + H+ + NADH → NAD+ + 5,6,7,8-tetrahydrobiopterin  (cytosol)
   Genes: WIA_RS18655

2. GTP Cyclohydrolase I, EC 3.5.4.16
   GTP + H2O → 7,8-dihydroneopterin 3-triphosphate(4-) + Formate + H+  (cytosol)
   Genes: 1169375.3.2289_1.peg

3. NADPH:6, 7-Dihydropteridine Oxidoreductase Ec:1.5.1.34
   6,7-dihydrobiopterin + H+ + NADPH → NADP+ + 5,6,7,8-tetrahydrobiopterin  (cytosol)
   Genes: WIA_RS18655

Subsystem: Tetrahydrobiopterin metabolism